Product (YiannisVasilas/Project): Nucleic acid degradation
Organism: an organism or community that the file does not name
5 reactions and 4 genes.
The model file names no subsystems; reactions are grouped by the subsystem or pathway that their identifiers have in BiGG, VMH, KEGG or MetaCyc, so a group may be only a fragment of its pathway.

reaction | equation | compartment | EC | gene rule | PMID
NTD7l: 5-nucleotidase | AMP + H2O → Adenosine + Orthophosphate | cytosol | 3.1.3.5 | 73_105 or 111_178 or 68_13 or 113_143 | -
NTD8l: 5-nucleotidase | dGMP + H2O → Deoxyguanosine + Orthophosphate | cytosol | 3.1.3.5, 3.1.3.89 | 73_105 or 111_178 or 68_13 or 113_143 | -
NTD6l: 5-nucleotidase | dAMP + H2O → Deoxyadenosine + Orthophosphate | cytosol | 3.1.3.5, 3.1.3.89 | 73_105 or 111_178 or 68_13 or 113_143 | -
3NTD7l: stationary phase survival protein SurE | 3'-AMP + H2O → Adenosine + Orthophosphate | cytosol | 3.1.3.6 | - | -
NTD4l: 5-nucleotidase | CMP + H2O → Cytidine + Orthophosphate | cytosol | 3.1.3.5, 3.1.3.91 | 73_105 or 111_178 or 68_13 or 113_143 | -

Genes: 73_105, 111_178, 68_13, 113_143